One subsystem of 378_genome (pavan-kumar-s/community_modelling), a genome-scale metabolic model of an organism or community that the file does not name: 17 reactions and 1 gene.

1. ATP:2'-deoxy-5-hydroxymethylcytidine-5'-diphosphate phosphotransferase, EC 2.7.4.6
   ATP + 2'-Deoxy-5-hydroxymethylcytidine-5'-diphosphate <=> ADP + 2'-Deoxy-5-hydroxymethylcytidine-5'-triphosphate  (cytosol)
   Genes: NODE_1_1459356_1459814

2. ATP:UDP phosphotransferase, EC 2.7.4.6
   ATP + UDP <=> ADP + UTP  (cytosol)
   Genes: NODE_1_1459356_1459814

3. ATP:GDP phosphotransferase, EC 2.7.4.6
   ATP + GDP <=> ADP + GTP  (cytosol)
   Genes: NODE_1_1459356_1459814

4. ATP:nucleoside-diphosphate phosphotransferase, EC 2.7.4.6
   ATP + NDP <=> ADP + NTP  (cytosol)
   Genes: NODE_1_1459356_1459814

5. ATP:CDP phosphotransferase, EC 2.7.4.6
   ATP + CDP <=> ADP + CTP  (cytosol)
   Genes: NODE_1_1459356_1459814

6. ATP:IDP phosphotransferase, EC 2.7.4.6
   ATP + IDP <=> ADP + ITP  (cytosol)
   Genes: NODE_1_1459356_1459814

7. ATP:dTDP phosphotransferase, EC 2.7.4.6
   ATP + dTDP <=> ADP + TTP  (cytosol)
   Genes: NODE_1_1459356_1459814

8. ATP:dIDP phosphotransferase, EC 2.7.4.6
   ATP + dIDP <=> ADP + dITP  (cytosol)
   Genes: NODE_1_1459356_1459814

9. ATP:dADP phosphotransferase, EC 2.7.4.6
   ATP + dADP <=> ADP + dATP  (cytosol)
   Genes: NODE_1_1459356_1459814

10. ATP:dGDP phosphotransferase, EC 2.7.4.6
   ATP + dGDP <=> ADP + dGTP  (cytosol)
   Genes: NODE_1_1459356_1459814

11. ATP:dCDP phosphotransferase, EC 2.7.4.6
   ATP + dCDP <=> ADP + dCTP  (cytosol)
   Genes: NODE_1_1459356_1459814

12. ATP:dUDP phosphotransferase, EC 2.7.4.6
   ATP + dUDP <=> ADP + dUTP  (cytosol)
   Genes: NODE_1_1459356_1459814

13. 2'-Deoxyadenosine 5'-diphosphate:oxidized-thioredoxin 2'-oxidoreductase, EC 1.17.4.1
   ADP + trdrd => H2O + dADP + trdox  (cytosol)

14. 2'-Deoxyribonucleoside diphosphate:oxidized-thioredoxin 2'-oxidoreductase, EC 1.17.4.1
   H2O + trdox + 2'-Deoxyribonucleoside diphosphate <=> trdrd + Ribonucleoside diphosphate  (cytosol)

15. 2'-Deoxyguanosine 5'-diphosphate:oxidized-thioredoxin 2'-oxidoreductase, EC 1.17.4.1
   GDP + trdrd => H2O + dGDP + trdox  (cytosol)

16. 2'-Deoxyuridine 5'-diphosphate:oxidized-thioredoxin 2'-oxidoreductase, EC 1.17.4.1
   UDP + trdrd => H2O + dUDP + trdox  (cytosol)

17. 2'-Deoxycytidine diphosphate:oxidized-thioredoxin 2'-oxidoreductase, EC 1.17.4.1
   CDP + trdrd => H2O + dCDP + trdox  (cytosol)

Subsystem: adenosine deoxyribonucleotides de novo biosynthesis